halo_keggmodel_50 (Halo-GEM): Indole alkaloid biosynthesis
Organism: an organism that the file does not name
5 reactions.

1. rxn04059
   16-Epivellosimine <-> Vellosimine  (system)
   Note: Included by getKEGGModelFromOrganism (using HMMs). Spontaneous reaction

2. rxn04076
   Strictosidine aglycone <-> Dialdehyde  (system)
   Note: Included by getKEGGModelFromOrganism (using HMMs). Spontaneous reaction

3. rxn04077
   H+ + Dialdehyde <-> H2O + 4,21-Dehydrocorynantheine aldehyde  (system)
   Note: Included by getKEGGModelFromOrganism (using HMMs). Spontaneous reaction

4. rxn04057
   4,21-Dehydrocorynantheine aldehyde <-> 4,21-Dehydrogeissoschizine  (system)
   Note: Included by getKEGGModelFromOrganism (using HMMs). Spontaneous reaction

5. rxn04078
   4,21-Dehydrogeissoschizine <-> Cathenamine  (system)
   Note: Included by getKEGGModelFromOrganism (using HMMs). Spontaneous reaction